Staphylococcus aureus subsp. aureus MW2 SEED model (ModelSEED/ProjectNotebooks): genome-scale metabolic model of Staphylococcus aureus subsp. aureus MW2
File Staphylococcus aureus subsp. aureus MW2.xml in the GitHub repository ModelSEED/ProjectNotebooks.

The model has 1146 reactions, 1176 metabolites and 679 genes. Metabolites by compartment: cytosol 995, extracellular 181.

Subsystems (reactions, genes):
- Reactions with no subsystem: 576, 357
- Exchange and demand reactions: 91, 0
- Fatty Acid Biosynthesis FASII: 33, 12
- Purine conversions: 30, 18
- pyrimidine conversions: 29, 18
- Methionine Biosynthesis: 19, 14
- Folate Biosynthesis: 17, 10
- TCA Cycle: 14, 15
- Branched-Chain Amino Acid Biosynthesis: 13, 9
- De Novo Purine Biosynthesis: 11, 13
- Heme and Siroheme Biosynthesis: 11, 11
- Coenzyme A Biosynthesis: 10, 10
- Mevalonate Branch of Isoprenoid Biosynthesis: 9, 8
- Tryptophan synthesis: 9, 8
- Arginine Biosynthesis: 8, 8
- Isoleucine degradation: 8, 11
- Riboflavin, FMN and FAD metabolism: 8, 5
- Menaquinone and Phylloquinone Biosynthesis: 8, 9
- Histidine Biosynthesis: 8, 9
- n-Phenylalkanoic acid degradation: 8, 5
- Formaldehyde assimilation: Ribulose monophosphate pathway: 8, 7
- Pyruvate metabolism II: acetyl-CoA, acetogenesis from pyruvate: 7, 11
- Common Pathway For Synthesis of Aromatic Compounds (DAHP synthase to chorismate): 7, 7
- Glutamine, Glutamate, Aspartate and Asparagine Biosynthesis: 7, 8
- Lysine Biosynthesis DAP Pathway: 7, 7
- Sialic Acid Metabolism: 6, 7
- Glycolysis and Gluconeogenesis: 6, 6
- NAD and NADP cofactor biosynthesis global: 6, 6
- Glycerol and Glycerol-3-phosphate Uptake and Utilization: 6, 6
- Deoxyribose and Deoxynucleoside Catabolism: 6, 6
- Biotin biosynthesis: 6, 6
- Thiamin biosynthesis: 6, 6
- Pentose phosphate pathway: 5, 4
- Valine degradation: 5, 5
- Glycolate, glyoxylate interconversions: 5, 3
- MLST: 5, 5
- Arginine and Ornithine Degradation: 4, 4
- Lactose and Galactose Uptake and Utilization: 4, 4
- Phenylalanine and Tyrosine Branches from Chorismate: 4, 3
- Leucine Degradation and HMG-CoA Metabolism: 4, 4
- Histidine Degradation: 4, 4
- Pyruvate metabolism I: anaplerotic reactions, PEP: 4, 4
- Threonine and Homoserine Biosynthesis: 4, 5
- Fermentations: Mixed acid: 3, 4
- Butanol Biosynthesis: 3, 4
- Sucrose utilization: 3, 2
- Inositol catabolism: 3, 1
- Serine Biosynthesis: 3, 3
- Pyruvate Alanine Serine Interconversions: 3, 5
- Sucrose Metabolism: 3, 2
- Proline, 4-hydroxyproline uptake and utilization: 3, 2
- Alanine biosynthesis: 3, 5
- Glycerolipid and Glycerophospholipid Metabolism in Bacteria: 3, 7
- Threonine degradation: 2, 2
- CMP-N-acetylneuraminate Biosynthesis: 2, 2
- Acetoin, butanediol metabolism: 2, 1
- Maltose and Maltodextrin Utilization: 2, 2
- Pyridoxin (Vitamin B6) Biosynthesis: 2, 2
- D-Tagatose and Galactitol Utilization: 2, 3
- Polyamine Metabolism: 2, 2
- Proline Synthesis: 2, 1
- Teichoic and lipoteichoic acids biosynthesis: 2, 2
- Pterin biosynthesis: 2, 1
- Methylcitrate cycle: 2, 2
- Beta-Glucoside Metabolism: 2, 1
- Glycine cleavage system: 2, 4
- Protection from Reactive Oxygen Species: 2, 3
- Methylglyoxal Metabolism: 2, 2
- Threonine anaerobic catabolism gene cluster: 2, 2
- Choline and Betaine Uptake and Betaine Biosynthesis: 2, 1
- Phenylalanine synthesis: 2, 2
- D-ribose utilization: 2, 2
- Isoprenoid Biosynthesis: 2, 1
- Fermentations: Lactate: 2, 3
- Mannose Metabolism: 2, 3
- Acetyl-CoA fermentation to Butyrate: 1, 2
- Dihydroxyacetone kinases: 1, 1
- Methicillin resistance in Staphylococci: 1, 1
- Mannitol Utilization: 1, 1
- Lysine degradation: 1, 1
- Fructose utilization: 1, 2
- Protein Acetylation and Deacetylation in Bacteria: 1, 2
- Chitin and N-acetylglucosamine utilization: 1, 1
- Hexitol degradation: 1, 1
- Calvin-Benson cycle: 1, 1
- Murein hydrolase regulation and cell death: 1, 2
- Glu-tRNA(Gln) transamidation: 1, 1
- Inorganic Sulfur Assimilation: 1, 1
- N-linked Glycosylation in Bacteria: 1, 1
- D-gluconate and ketogluconates metabolism: 1, 1
- One-carbon metabolism by tetrahydropterines: 1, 1
- Ubiquinone Biosynthesis: 1, 2
- Trehalose Uptake and Utilization: 1, 1
- Siderophore enterobactin biosynthesis and ferric enterbactin transport: 1, 1
- Serine-glyoxylate cycle: 1, 1
- Propanediol utilization: 1, 1
- Succinate dehydrogenase: 1, 3
- Coenzyme B12 biosynthesis: 1, 1
- Chorismate Synthesis: 1, 1
- Aromatic amino acid degradation: 1, 1
- Urea decomposition: 1, 3

Biomass reaction Biomass: 40 H2O + 2.09e-06 ATP + 1.59e-06 NAD + 1.42e-06 NADP + 1.38e-06 CoA + 5.97e-06 PPi + 1.34e-06 FAD + 4.27e-06 Pyridoxal phosphate + 2.63e-06 S-Adenosyl-L-methionine + 3.04e-06 AMP + 1.71e-06 Heme + 1.911e-05 Mn2+ + 2.38e-06 GDP + 1.644e-05 Zn2+ + 2.02e-06 GTP + 3.43e-06 GSH + 3.26e-06 CMP + 1.095e-05 Sulfate + 2.19e-06 CTP + 2.48e-06 TPP + 1.668e-05 Cu2+ + 2.628e-05 Ca2+ + 2.37e-06 Tetrahydrofolate + 2.62e-06 CDP + 3.003e-05 Cl- + 1.168e-05 Putrescine + 2.9e-06 GMP + 1.781e-05 Co2+ + 6.7e-07 Calomide + 2.23e-06 10-Formyltetrahydrofolate + 2.695e-05 K+ + 2.8e-06 Riboflavin + 4.379e-05 Mg + 7.1e-06 Spermidine + 2.3e-06 5-Methyltetrahydrofolate + 1.16e-06 Siroheme + 1.14e-06 Bactoprenyl diphosphate + 1.877e-05 Fe2+ + 1.877e-05 fe3 + 1.26e-06 hemeO + 1.12e-06 tcam + 0.026 DNA + 0.0655 mRNA + 0.528 Protein + 2.94e-06 ACP + 1.46e-06 2-Demethylmenaquinone 8 + 1.46e-06 Menaquinone 8 + 1.13e-05 phosphatidylethanolamine dioctadecanoyl + 1.09e-05 Phosphatidylglycerol dioctadecanoyl + 1.44e-06 Ubiquinone-8 + 1.63e-06 Heme D + 7.56e-06 Peptidoglycan polymer (n subunits) + 1.79e-06 glycerol teichoic acid (n=45), linked, unsubstituted + 1.3e-06 glycerol teichoic acid (n=45), linked, D-ala substituted + 9.57e-07 glycerol teichoic acid (n=45), linked, glucose substituted + 1.17e-05 Diisoheptadecanoylphosphatidylethanolamine + 1.17e-05 Dianteisoheptadecanoylphosphatidylethanolamine + 1.13e-05 Diisoheptadecanoylphosphatidylglycerol + 1.13e-05 Dianteisoheptadecanoylphosphatidylglycerol + 3.24e-06 Stearoyllipoteichoic acid (n=24), linked, unsubstituted + 3.26e-06 Isoheptadecanoyllipoteichoic acid (n=24), linked, unsubstituted + 3.26e-06 Anteisoheptadecanoyllipoteichoic acid (n=24), linked, unsubstituted + 1.76e-06 Stearoyllipoteichoic acid (n=24), linked, glucose substituted + 1.77e-06 Isoheptadecanoyllipoteichoic acid (n=24), linked, glucose substituted + 1.77e-06 Anteisoheptadecanoyllipoteichoic acid (n=24), linked, glucose substituted + 1.58e-06 Stearoyllipoteichoic acid (n=24), linked, N-acetyl-D-glucosamine + 1.58e-06 Isoheptadecanoyllipoteichoic acid (n=24), linked, N-acetyl-D-glucosamine + 1.58e-06 Anteisoheptadecanoyllipoteichoic acid (n=24), linked, N-acetyl-D-glucosamine + 2.37e-06 Stearoyllipoteichoic acid (n=24), linked, D-alanine substituted + 2.38e-06 Isoheptadecanoyllipoteichoic acid (n=24), linked, D-alanine substituted + 2.38e-06 Anteisoheptadecanoyllipoteichoic acid (n=24), linked, D-alanine substituted + 5.78e-06 Stearoylcardiolipin (B. subtilis) + 6.01e-06 Isoheptadecanoylcardiolipin (B. subtilis) + 6.01e-06 Anteisoheptadecanoylcardiolipin (B. subtilis) <=> 40 ADP + 40 Phosphate + 40 H+ + 6.7e-07 Dimethylbenzimidazole + 6.7e-07 Cobinamide + Biomass + 2.94e-06 apo-ACP + 1.1607e-05 Peptidoglycan polymer (n-1 subunits)